One subsystem of Model Exported from COBRA Toolbox (hongzhonglu/yeast_GEM_multi_omics_analysis), a genome-scale metabolic model of Saccharomyces cerevisiae S288C: 29 reactions and 2 genes.

1. ADP/ATP transporter
   ADP (s_0399) + ATP (s_0434) + H+ (s_0801) => ADP (s_0394) + ATP (s_0439) + H+ (s_0794)  (cytoplasm)
   Genes: ANT1

2. AMP/ATP transporter
   AMP (s_0426) + ATP (s_0434) + H+ (s_0801) => AMP (s_0423) + ATP (s_0439) + H+ (s_0794)  (cytoplasm)
   Genes: ANT1

3. 4-hydroxy-2-oxoglutarate transport
   4-hydroxy-2-oxoglutarate (s_0282) <=> 4-hydroxy-2-oxoglutarate (s_0284)  (cytoplasm)

4. acetylcarnitine transport
   O-acetylcarnitine (s_1237) => O-acetylcarnitine (s_1235)  (cytoplasm)

5. AKG transporter, peroxisome
   2-oxoglutarate (s_0180) <=> 2-oxoglutarate (s_0184)  (cytoplasm)

6. aspartate-glutamate transporter
   L-aspartate (s_0973) + L-glutamate (s_0995) <=> L-aspartate (s_0976) + L-glutamate (s_0991)  (cytoplasm)

7. carnitine transport
   (R)-carnitine (s_0021) => (R)-carnitine (s_0024)  (cytoplasm)

8. carnitine-acetylcarnitine carrier
   (R)-carnitine (s_0021) + O-acetylcarnitine (s_1237) => (R)-carnitine (s_0024) + O-acetylcarnitine (s_1235)  (cytoplasm)

9. CO2 transport
   CO2 (s_0456) <=> CO2 (s_0462)  (cytoplasm)

10. coenzyme A transport
   CoA (s_0534) <=> CoA (s_0529)  (cytoplasm)

11. diphosphate transport
   diphosphate (s_0633) <=> diphosphate (s_0638)  (cytoplasm)

12. fatty acid transport
   palmitoleate (s_1293) <=> palmitoleate (s_1298)  (cytoplasm)
   Genes: FAT1

13. fatty acid transport
   octanoate (s_1248) <=> octanoate (s_1253)  (cytoplasm)

14. glyoxylate transport
   glyoxylate (s_0779) <=> glyoxylate (s_0781)  (cytoplasm)

15. H+ diffusion
   H+ (s_0794) <=> H+ (s_0801)  (cytoplasm)

16. L-erythro-4-hydroxyglutamate transport
   erythro-4-hydroxy-L-glutamic acid (s_0677) <=> erythro-4-hydroxy-L-glutamic acid (s_0679)  (cytoplasm)

17. NMN transport
   NMN (s_1224) <=> NMN (s_1228)  (cytoplasm)

18. O2 transport
   oxygen (s_1275) <=> oxygen (s_1279)  (cytoplasm)

19. oxidized thioredoxin transport
   TRX1 disulphide (s_1620) <=> TRX1 disulphide (s_1623)  (cytoplasm)

20. reduced thioredoxin transport
   TRX1 (s_1616) <=> TRX1 (s_1619)  (cytoplasm)

21. tyrosine transport
   L-tyrosine (s_1051) <=> L-tyrosine (s_1054)  (cytoplasm)

22. water diffusion
   H2O (s_0803) <=> H2O (s_0809)  (cytoplasm)

23. butyrate (n-C4:0) transport, cytoplasm-peroxisome
   butyrate (s_2828) <=> butyrate (s_2882)  (cytoplasm)

24. hexanoate (n-C6:0) transport, cytoplasm-peroxisome
   hexanoate (s_2829) <=> hexanoate (s_2883)  (cytoplasm)

25. 3-(4-hydroxyphenyl)pyruvate transport
   3-(4-hydroxyphenyl)pyruvate (s_0204) + H+ (s_0794) <=> 3-(4-hydroxyphenyl)pyruvate (s_0206) + H+ (s_0801)  (cytoplasm)

26. propionate transport, cytosol
   propionate (s_4251) <=> propionate (s_4250)  (cytoplasm)
   Note: added for FA ester pathways (PR #190)

27. citrate/isocitrate antiport
   citrate (s_0522) + isocitrate (s_0942) <=> citrate (s_0525) + isocitrate (s_0940)  (cytoplasm)

28. citrate/malate antiport
   (S)-malate (s_0066) + citrate (s_0525) <=> (S)-malate (s_0069) + citrate (s_0522)  (cytoplasm)

29. malate/oxaloacetate shuttle
   (S)-malate (s_0069) + oxaloacetate (s_1271) <=> (S)-malate (s_0066) + oxaloacetate (s_1274)  (cytoplasm)

Genes: ANT1, FAT1

Subsystem: Transport [c, p]